# De Novo Triacylglycerol Biosynthesis TG(18:0/18:0/22:2(13Z,16Z)) (SMP0065814, PW066824)

Organism: Mus musculus
Category: Metabolic

## Description
A triglyceride (TG, triacylglycerol, TAG, or triacylglyceride) is an ester derived from glycerol and three fatty acids. Triglycerides are the main constituents of body fat in humans and other animals, as well as vegetable fat. They are also present in the blood to enable the bidirectional transference of adipose fat and blood glucose from the liver, and are a major component of human skin oils (Wikipedia). De novo biosynthesis of triglycerides is also known as the phosphatidic acid pathway, and it is mainly associated with the liver and adipose tissue. All membrane-localized enzymes are coloured dark green in the image. First, dihydroxyacetone phosphate (or glycerone phosphate) from glycolysis is used by the cytosolic enzyme glycerol-3-phosphate dehydrogenase [NAD(+)] to synthesize sn-glycerol 3-phosphate. Second, the mitochondrial outer membrane enzyme glycerol-3-phosphate acyltransferase esterifies an acyl-group to the sn-1 position of sn-glycerol 3-phosphate to form 1-acyl-sn-glycerol 3-phosphate (lysophosphatidic acid or LPA). The next three steps are localized to the endoplasmic reticulum membrane. The enzyme 1-acyl-sn-glycerol-3-phosphate acyltransferase converts LPA into phosphatidic acid (1,2-diacyl-sn-glycerol 3-phosphate) by esterifying an acyl-group to the sn-2 position of the glycerol backbone. Next, magnesium-dependent phosphatidate phosphatase catalyzes the conversion of phosphatidic acid into diacylglycerol. Last, the enzyme diacylglycerol O-acyltransferase synthesizes triacylglycerol from diacylglycerol and a fatty acyl-CoA.

## Proteins
Diacylglycerol O-acyltransferase 1 (Dgat1, Q9Z2A7); Glycerol-3-phosphate acyltransferase 1, mitochondrial (Gpam, Q61586); Phosphatidate phosphatase LPIN1 (Lpin1, Q91ZP3); 1-acyl-sn-glycerol-3-phosphate acyltransferase beta (Agpat2, Q8K3K7); Glycerol-3-phosphate dehydrogenase [NAD(+)], cytoplasmic (Gpd1, P13707)

## Metabolites
Coenzyme A; DG(18:0/18:0/0:0); Dihydroxyacetone phosphate; Docosadienoyl-CoA; Glycerol 3-phosphate; Hydrogen Ion; LPA(18:0/0:0); NAD; NADH; PA(18:0/18:0); Phosphate; Stearoyl-CoA; TG(18:0/18:0/22:2(13Z,16Z)); Water

## Reactions
1. NADH + Dihydroxyacetone phosphate + Hydrogen Ion => NAD + Glycerol 3-phosphate; enzyme: Glycerol-3-phosphate dehydrogenase [NAD(+)], cytoplasmic (Gpd1)
2. Stearoyl-CoA + Glycerol 3-phosphate => Coenzyme A + LPA(18:0/0:0); enzyme: Glycerol-3-phosphate acyltransferase 1, mitochondrial (Gpam)
3. Transport: LPA(18:0/0:0) [Mitochondrial Outer Membrane] => LPA(18:0/0:0) [Endoplasmic Reticulum Membrane]
4. Stearoyl-CoA + LPA(18:0/0:0) => Coenzyme A + PA(18:0/18:0); enzyme: 1-acyl-sn-glycerol-3-phosphate acyltransferase beta (Agpat2)
5. Water + PA(18:0/18:0) => DG(18:0/18:0/0:0) + Phosphate; enzyme: Phosphatidate phosphatase LPIN1 (Lpin1)
6. DG(18:0/18:0/0:0) + Docosadienoyl-CoA => Coenzyme A + TG(18:0/18:0/22:2(13Z,16Z)); enzyme: Diacylglycerol O-acyltransferase 1 (Dgat1)

## Linked pathways
Glycolysis via Dihydroxyacetone phosphate